AGORA2 Acinetobacter baumannii ABNIH26: Butanoate metabolism
Organism: Acinetobacter baumannii ABNIH26
12 reactions and 23 genes.

1. Acetyl-CoA:acetoacetyl-CoA transferase, reversible, EC 2.8.3.8
   Acetoacetyl-CoA + Acetate ⇌ Acetoacetate + Acetyl-CoA  (cytosol)
   Genes: unknown gene and ABNIH26_RS25690
   MetaNetX MNXR340

2. acetoin dehydrogenase complex, EC 2.3.1.190
   (R)-Acetoin + CoA + NAD+ ⇌ Acetaldehyde + Acetyl-CoA + H+ + NADH  (cytosol)
   Genes: ABNIH26_RS25860 and ABNIH26_RS25845 and ABNIH26_RS25855 and ABNIH26_RS25850
   MetaNetX MNXR9077

3. Acetyl-CoA:butyrate-CoA transferase, reversible, EC 2.8.3.8
   Acetate + Butanoyl-CoA ⇌ Acetyl-CoA + Butyrate  (cytosol)
   Genes: ABNIH26_RS25690 and unknown gene
   MetaNetX MNXR980

4. acyl-CoA dehydrogenase (hexanoyl-CoA), EC 1.3.8.1
   H+ + trans-Hex-2-enoyl-CoA + NADH ⇌ Hexanoyl-CoA (n-C6:0CoA) + NAD+  (cytosol)
   Genes: ABNIH26_RS20660 or ABNIH26_RS25000 or ABNIH26_RS34285 or ABNIH26_RS38340 or ABNIH26_RS20070 or ABNIH26_RS34565
   MetaNetX MNXR413

5. R R butanediol dehydrogenase, EC 1.1.1.4
   R R 2 3 Butanediol + NAD+ ⇌ (R)-Acetoin + H+ + NADH  (cytosol)
   Genes: ABNIH26_RS25835
   MetaNetX MNXR79587

6. Hydroxymethylglutaryl-CoA lyase, EC 4.1.3.4
   Hydroxymethylglutaryl-CoA → Acetoacetate + Acetyl-CoA  (cytosol)
   Genes: ABNIH26_RS27470
   MetaNetX MNXR2984

7. malate decarboxylating oxidoreductase (decarboxylating), EC 1.1.1.83
   D-Malate + NAD+ → CO2 + NADH + Pyruvate  (cytosol)
   Genes: ABNIH26_RS30190 and ABNIH26_RS30190
   MetaNetX MNXR3382

8. acetoacetyl-CoA reductase reversible
   Acetoacetyl-CoA + H+ + NADPH → (S)-3-hydroxybutanoyl-CoA(4-) + NADP+  (cytosol)
   Genes: ABNIH26_RS27540

9. (S)-3-Hydroxybutanoyl-coa[c] 3-epimerase, EC 5.1.2.3
   (S)-3-hydroxybutanoyl-CoA(4-) ⇌ (R)-3-hydroxybutanoyl-CoA(4-)  (cytosol)
   Genes: ABNIH26_RS22690 or ABNIH26_RS31540
   MetaNetX MNXR6494

10. (S,S)-Butane-2,3-diol:NAD+ oxidoreductase, EC 1.1.1.76
   (S,S)-2,3-Butanediol + NAD+ ⇌ (S)-Acetoin + H+ + NADH  (cytosol)
   Genes: ABNIH26_RS25835 or ABNIH26_RS25840
   MetaNetX MNXR7182

11. acyl-CoA dehydrogenase (butanoyl-CoA), EC 1.3.8.1
   crotonoyl-CoA(4-) + H+ + NADH ⇌ Butanoyl-CoA + NAD+  (cytosol)
   Genes: (ABNIH26_RS38340 or ABNIH26_RS34285 or ABNIH26_RS25000 or ABNIH26_RS34565 or ABNIH26_RS20070 or ABNIH26_RS20660) or (ABNIH26_RS35215 or ABNIH26_RS27580 or ABNIH26_RS27525 or ABNIH26_RS20620)
   MetaNetX MNXR410

12. acyl-CoA dehydrogenase (butanoyl-CoA)
   Butanoyl-CoA + FAD → crotonoyl-CoA(4-) + FADH2  (cytosol)
   Genes: ABNIH26_RS27450

Genes: ABNIH26_RS22690, ABNIH26_RS31540, ABNIH26_RS25690, ABNIH26_RS38340, ABNIH26_RS34285, ABNIH26_RS25000, ABNIH26_RS34565, ABNIH26_RS20070, ABNIH26_RS20660, ABNIH26_RS35215, ABNIH26_RS27580, ABNIH26_RS27525, ABNIH26_RS20620, ABNIH26_RS27450, ABNIH26_RS25860, ABNIH26_RS25845, ABNIH26_RS25855, ABNIH26_RS25850, ABNIH26_RS25835, ABNIH26_RS27470, ABNIH26_RS30190, ABNIH26_RS27540, ABNIH26_RS25840